Unassigned in Clostridium beijerinckii NCIMB 8052
Subsystem of AGORA 1.03 Clostridium beijerinckii NCIMB 8052, a genome-scale metabolic model of Clostridium beijerinckii NCIMB 8052. It holds 4 reactions and 5 genes.

1. D-Glyceraldehyde:NAD+ Oxidoreductase Ec:1.2.1.3
   D-Glyceraldehyde + H2O + NAD+ <-> D-glycerate + 2 H+ + NADH  (cytosol)
   Genes: g.689.peg.5066 or g.689.peg.1637

2. ATP:(R)-Glycerate 3-Phosphotransferase Ec:2.7.1.31
   ATP + D-glycerate -> 3-Phospho-D-glycerate + ADP + H+  (cytosol)
   Genes: g.689.peg.4542 or g.689.peg.781

3. Isocitrate:NADP+ Oxidoreductase (Decarboxylating) Ec:1.1.1.42
   Isocitrate + NADP+ <-> oxalatosuccinate(3-) + H+ + NADPH  (cytosol)
   Genes: g.689.peg.3954

4. Oxalosuccinate:NADP+ Oxidoreductase (Decarboxylating) Ec:1.1.1.42
   oxalatosuccinate(3-) + H+ -> 2-Oxoglutarate + CO2  (cytosol)
   Genes: g.689.peg.3954